Path2Models BMID000000142833: D-Glutamine and D-glutamate metabolism
Organism: Salmonella enterica subsp. enterica serovar Typhi str. Ty21a
6 reactions and 11 genes.
The model assigns no subsystems; reactions are grouped by the KEGG pathway of their KEGG reaction, so a group may be only a fragment of its pathway. Arrows are two-way because the pipeline did not curate directions.

reaction | equation | compartment | EC | gene rule | PMID
UDP-N-acetylmuramoyl-L-alanine:D-glutamate ligase(ADP-forming) | H(+) + ADP + phosphate + UDP-N-acetylmuramoyl-L-alanyl-D-glutamate(4-) <=> UDP-N-acetylmuramoyl-L-alaninate(3-) + ATP + D-glutamate | intracellular | 6.3.2.9 | MetaCyc_GH9O_159_MONOMER | -
glutamate racemase | L-glutamate <=> D-glutamate | intracellular | 5.1.1.3 | MetaCyc_GH9O_5106_MONOMER | -
UDP-N-acetylmuramate:L-alanine ligase (ADP-forming) | H(+) + UDP-N-acetylmuramoyl-L-alaninate(3-) + ADP + phosphate <=> ATP + L-alanine zwitterion + UDP-N-acetyl-alpha-D-muramate | intracellular | 6.3.2.8 | MetaCyc_GH9O_162_MONOMER | -
L-Glutamine amidohydrolase | H2O + L-glutamine zwitterion <=> NH4(+) + L-glutamate | intracellular | 1.4.1.13, 1.4.7.1, 3.5.1.2, 3.5.1.38, 4.3.3.6, 6.3.5.4, 6.3.5.5 | MetaCyc_GH9O_81_MONOMER or MetaCyc_GH9O_82_MONOMER or MetaCyc_GH9O_1776_MONOMER or MetaCyc_GH9O_2859_MONOMER or MetaCyc_GH9O_4143_MONOMER or MetaCyc_GH9O_4144_MONOMER or MetaCyc_GH9O_4811_MONOMER | -
L-Glutamate:NADP+ oxidoreductase (deaminating) | H2O + NADP(+) + L-glutamate <=> H(+) + NH4(+) + 2-oxoglutarate + NADPH | intracellular | 1.4.1.13, 1.4.1.2, 1.4.1.3, 1.4.1.4 | MetaCyc_GH9O_2041_MONOMER or MetaCyc_GH9O_4143_MONOMER or MetaCyc_GH9O_4144_MONOMER | -
L-glutamate:NAD+ oxidoreductase (deaminating) | H2O + NAD(+) + L-glutamate <=> H(+) + NADH(2-) + NH4(+) + 2-oxoglutarate | intracellular | 1.4.1.2, 1.4.1.3, 1.4.1.4 | MetaCyc_GH9O_2041_MONOMER | -

Genes: MetaCyc_GH9O_2041_MONOMER, MetaCyc_GH9O_4143_MONOMER, MetaCyc_GH9O_4144_MONOMER, MetaCyc_GH9O_159_MONOMER, MetaCyc_GH9O_81_MONOMER, MetaCyc_GH9O_82_MONOMER, MetaCyc_GH9O_1776_MONOMER, MetaCyc_GH9O_2859_MONOMER, MetaCyc_GH9O_4811_MONOMER, MetaCyc_GH9O_5106_MONOMER, MetaCyc_GH9O_162_MONOMER